One subsystem of Pichia pastoris (Schwebus/DTU_Biobuilders_2021), a genome-scale metabolic model of Komagataella pastoris: 1 reaction.

Boundary reactions, boundary, leaves the system: methane.

Subsystem: pMMO reaction